GCF_039832195.1 (pascalaldo/bigg_models_data): genome-scale metabolic model of an organism or community that the file does not name
File GCF_039832195.1.xml in the GitHub repository pascalaldo/bigg_models_data.

The model has 1391 reactions, 870 metabolites and 915 genes. Metabolites by compartment: cytosol 595, extracellular space 188, periplasm 87.
The model file names no subsystems; reactions are grouped by the subsystem or pathway that their identifiers have in BiGG, VMH, KEGG or MetaCyc, so a group may be only a fragment of its pathway.

Subsystems (reactions, genes):
- Reactions with no subsystem: 199, 8
- Transport: 124, 177
- Nucleotide Salvage Pathway: 90, 82
- Alternate Carbon Metabolism: 82, 115
- Cofactor and Prosthetic Group Biosynthesis: 78, 75
- Transport, Inner Membrane: 64, 61
- Nucleotide Metabolism: 42, 13
- Amino Acid Metabolism: 30, 7
- Transport, extracellular: 29, 51
- Inorganic Ion Transport and Metabolism: 29, 22
- Glycolysis / Gluconeogenesis: 25, 39
- Transport, Outer Membrane Porin: 22, 2
- Purine and Pyrimidine Biosynthesis: 21, 29
- Arginine and proline metabolism: 20, 18
- Methionine Metabolism: 19, 25
- Tyrosine, Tryptophan, and Phenylalanine Metabolism: 19, 24
- Pyrimidine metabolism: 19, 7
- Valine, leucine, and isoleucine metabolism: 17, 15
- Cell Envelope Biosynthesis: 17, 23
- Murein Recycling: 16, 11
- Transport, Outer Membrane: 15, 0
- Threonine and Lysine Metabolism: 15, 21
- Pentose phosphate pathway: 14, 39
- Pyruvate metabolism: 13, 26
- ATP-driven transport: 13, 21
- Butanoate metabolism: 12, 9
- Glycerophospholipid metabolism: 12, 9
- Cofactor and Prosthetic Group Metabolism: 12, 16
- Histidine metabolism: 10, 13
- Glycine and Serine Metabolism: 10, 17
- Murein Biosynthesis: 10, 6
- Alanine and Aspartate Metabolism: 9, 15
- Carbohydrates and related molecules: 9, 9
- Oxidative Phosphorylation: 9, 17
- Secondary transporters: 9, 7
- Carbohydrate Metabolism: 8, 9
- Starch and sucrose metabolism: 8, 9
- Purine metabolism: 8, 4
- Transport, ABC system: 8, 3
- Fructose and mannose metabolism: 7, 13
- Citric Acid Cycle: 7, 6
- Nucleotides and nucleic acids: 7, 3
- Lipid Metabolism: 7, 4
- Central Metabolism: 6, 4
- PEP-dependent transporter: 6, 27
- Amino acids and related molecules: 6, 6
- Folate Metabolism: 6, 5
- Glutamate metabolism: 6, 12
- Metabolite Repair: 6, 1
- Membrane Lipid Metabolism: 5, 10
- Fatty Acid Degradation: 5, 1
- Cysteine Metabolism: 5, 16
- Alternate Carbon and Nitrogen source, Dipeptide Metabolism: 5, 1
- Transport of unknown mechanism: 5, 0
- PHAs Metabolism: 4, 0
- Lysine biosynthesis: 4, 3
- Phenylalanine, tyrosine and tryptophan biosynthesis: 4, 4
- Galactose metabolism: 4, 4
- Exchange and demand reactions: 3, 0
- Lipids: 3, 1
- Nucleotides: 3, 2
- Stickland Reaction: 3, 3
- Glycerolipid metabolism: 3, 3
- Glycine, serine and threonine metabolism: 3, 2
- Nicotinate and nicotinamide metabolism: 3, 2
- NAD Metabolism: 3, 5
- Valine, leucine and isoleucine degradation: 3, 3
- Anaplerotic Reactions: 3, 3
- Cell Wall/Membrane/Envelope Metabolism: 3, 3
- Phosphonate and phosphate metabolism: 3, 4
- Fatty Acid Metabolism: 2, 1
- Energy Production and Conversion: 2, 2
- aminophosphonate metabolism: 2, 1
- Purine metabolism (De novo): 2, 2
- Vitamin B12 and protoheme metabolism: 2, 1
- Methylglyoxal Metabolism: 2, 3
- beta-Alanine metabolism: 2, 1
- Aromatic Compound degradation: 2, 0
- ROS Detoxification: 2, 2
- Redox Metabolism: 2, 1
- Folate biosynthesis: 2, 0
- Transport, solvent extrusion: 2, 3
- Oxidoreduction of electron transfer metabolites: 2, 3
- Alternate Carbon source: 2, 4
- Glyoxylate Metabolism: 2, 3
- Amino acid metabolism: Valine, Leucine and Isoleucine biosynthesis: 2, 1
- Alanine, aspartate and glutamate metabolism: 2, 1
- Vitamins and Cofactor Biosynthesis: 2, 2
- Nitrogen metabolism: 2, 1
- Biomass and maintenance functions: 2, 1
- Aminosugar metabolism: 2, 1
- 1 2 Propanediol Catabolism: 1, 0
- Alternate Carbon: 1, 1
- Pantothenate and CoA biosynthesis: 1, 0
- Aromatic Compounds Degradation, B Ketoadipate pathway: 1, 0
- Benzoate degradation: 1, 2
- Urea cycle and metabolism of amino groups: 1, 0
- Aromatic Acid Breakdown: 1, 1
- Riboflavin metabolism: 1, 3
- Alternate Carbon, Butanediol Metabolism: 1, 2
- Coenzymes and prosthetic groups: 1, 1
- IMP Biosynthesis: 1, 1
- Cofactor and Prosthetic Group Biosynthesis, Pantothenate and CoA Biosynthesis: 1, 1
- Pentose and glucuronate interconversions: 1, 2
- Lysine degradation: 1, 0
- Cell Envelope Biosynthesis, Cellulose Metabolism: 1, 0
- Alternate Carbon and Nitrogen source, Amines and Polyamines Metabolism: 1, 1
- Energy Metabolism: 1, 1
- Phosphate and sulfur: 1, 0
- Iron uptake and metabolism: 1, 0
- Membrane bioenergetics: 1, 1
- Cholesterol metabolism: 1, 1
- Putative Transporters: 1, 1
- Glutathione metabolism: 1, 1
- Phenylacetyl-CoA pathway: 1, 0
- Nitrite metabolism: 1, 1
- Glyoxylate and dicarboxylate metabolism: 1, 1
- Citrate cycle (TCA cycle): 1, 1
- Polyprenyl Metabolism: 1, 0
- Fatty acid synthesis: 1, 3
- Terpenoid backbone biosynthesis: 1, 1
- Inositol phosphate metabolism: 1, 0
- Sulfur metabolism: 1, 0
- Cofactor biosynthesis: Folate biosynthesis: 1, 1
- Other: 1, 0
- TCA cycle: 1, 1
- CoA Biosynthesis: 1, 1
- Translation: 1, 1
- Raffinose Metabolism: 1, 1
- Thiamine metabolism: 1, 0
- Tryptophan metabolism: 1, 1
- Amino sugar and nucleotide sugar metabolism: 1, 1
- Channel-type facilitator: 1, 4

Biomass reaction Biomass reaction: 0.000223 10-Formyltetrahydrofolate + 0.513689 L-Alanine + 0.000223 S-Adenosyl-L-methionine + 0.295792 L-Arginine + 0.241055 L-Asparagine + 0.241055 L-Aspartate + 54.1248 ATP + 0.005205 Calcium + 0.005205 Chloride + 0.000576 Coenzyme A + 0.0001 Co2+ + 0.133508 CTP + 0.000709 Copper + 0.09158 L-Cysteine + 0.026166 DATP + 0.027017 DCTP + 0.027017 DGTP + 0.026166 DTTP + 0.000223 Flavin adenine dinucleotide oxidized + 0.006715 Fe2+ + 0.007808 Iron (Fe3+) + 0.26316 L-Glutamine + 0.26316 L-Glutamate + 0.612638 Glycine + 0.215096 GTP + 48.6015 H2O + 0.094738 L-Histidine + 0.290529 L-Isoleucine + 0.195193 Potassium + 0.450531 L-Leucine + 0.343161 L-Lysine + 0.153686 L-Methionine + 0.008675 Magnesium + 0.000223 5,10-Methylenetetrahydrofolate + 0.000691 Manganese + 0.0001 Menaquinol 8 + 0.001831 Nicotinamide adenine dinucleotide + 0.000447 Nicotinamide adenine dinucleotide phosphate + 0.185265 L-Phenylalanine + 0.221055 L-Proline + 0.000223 Pyridoxal 5'-phosphate + 0.000223 Riboflavin C17H20N4O6 + 0.215792 L-Serine + 0.004338 Sulfate + 0.000223 5,6,7,8-Tetrahydrofolate + 0.000223 Thiamine diphosphate + 0.253687 L-Threonine + 0.056843 L-Tryptophan + 0.137896 L-Tyrosine + 0.1 Undecaprenyl-diphospho-N-acetylmuramoyl-(N-acetylglucosamine)-L-ala-D-glu-meso-2,6-diaminopimeloyl-D-ala-D-ala + 0.144104 UTP + 0.423162 L-Valine + 0.000341 Zinc => 53.95 ADP + 53.95 H+ + 53.9457 Phosphate + 0.773903 Diphosphate